Beta-alanine metabolism in Staphylococcus aureus subsp aureus MRSA131
Subsystem of AGORA2 Staphylococcus aureus subsp aureus MRSA131, a genome-scale metabolic model of Staphylococcus aureus subsp aureus MRSA131, version 2.01. It holds 4 reactions and 3 genes.

1. Aminobutyraldehyde Dehydrogenase, EC 1.2.1.-, 1.2.1.19, 1.2.1.3
   4-Aminobutanal + Water + Nicotinamide adenine dinucleotide => 4-Aminobutanoate + 2 proton + Nicotinamide adenine dinucleotide - reduced  (cytosol)
   Genes: HMPREF9528_RS13880 or HMPREF9528_RS08615

2. 4-Aminobutyraldehyde:nad[c]+ oxidoreductase, EC 1.2.1.3
   4-Aminobutanal + Water + Nicotinamide adenine dinucleotide phosphate <=> 4-Aminobutanoate + 2 proton + Nicotinamide adenine dinucleotide phosphate - reduced  (cytosol)
   Genes: HMPREF9528_RS08615 or HMPREF9528_RS13880

3. Aspartate 1-Decarboxylase, EC 4.1.1.11, 4.1.1.15
   L-aspartate + proton => beta-alanine + Carbon dioxide  (cytosol)
   Genes: 754025.3.2634.peg

4. Beta-Aminopropion Aldehyde:NAD+ Oxidoreductase
   beta-Aminopropion aldehyde + Water + Nicotinamide adenine dinucleotide => beta-alanine + 2 proton + Nicotinamide adenine dinucleotide - reduced  (cytosol)
   Genes: HMPREF9528_RS13880 or HMPREF9528_RS08615

Genes: HMPREF9528_RS13880, HMPREF9528_RS08615, 754025.3.2634.peg